Model Exported from COBRA Toolbox (emilpaulitz/PCM): MetaCyc:pseudouridine degradation
Organism: an organism or community that the file does not name
3 reactions.

- 2 H+, proton + D-Ribose 5-phosphate + Uracil → H2O, water + Pseudouridine 5'-phosphate in the chloroplast. uracil hydro-lyase (adding D-ribose 5-phosphate;pseudouridine-5'-phosphate-forming), no gene assigned. Evidence and GPR from Uniprot or BRENDA
- H2O, water + Pseudouridine 5'-phosphate → 2 H+, proton + D-Ribose 5-phosphate + Uracil in the chloroplast. uracil hydro-lyase (adding D-ribose 5-phosphate;pseudouridine-5'-phosphate-forming) (reversible), no gene assigned. Evidence and GPR from Uniprot or BRENDA
- Adenosine 5-triphosphate + H+, proton + Pseudouridine → Adenosine 5-diphosphate + Pseudouridine 5'-phosphate in the chloroplast. ATP:pseudouridine 5'-phosphotransferase, no gene assigned. Evidence and GPR from Uniprot or BRENDA